Pathway: Biosynthesis of secondary metabolites - Bacillus cereus ATCC 10987 (part 2 of 3)
KEGG pathway bca01110
Organism: Bacillus cereus ATCC 10987 (Prokaryotes > Bacteria > Bacilli > Bacillus)
Projected from a reference pathway through KEGG orthologs, so not all of it need apply to this organism.

[C10-C20 isoprenoid biosynthesis, bacteria (module M00364, complete in this genome)]
3. trans,trans-Farnesyl diphosphate + Isopentenyl diphosphate <=> Geranylgeranyl diphosphate. trans,trans-Farnesyl diphosphate + Isopentenyl diphosphate <=> Diphosphate + Geranylgeranyl diphosphate (R02061, EC 2.5.1.29). Catalysed by geranylgeranyl diphosphate synthase, type II: ispA.

[Cysteine biosynthesis, serine => cysteine (module M00021, complete in this genome)]
1. L-Serine <=> O-Acetyl-L-serine. L-Serine + Acetyl-CoA <=> O-Acetyl-L-serine + CoA (R00586, EC 2.3.1.30). Catalysed by serine O-acetyltransferase: cysE (BCE_0088).
2. O-Acetyl-L-serine + Hydrogen sulfide <=> L-Cysteine. O-Acetyl-L-serine + Hydrogen sulfide <=> L-Cysteine + Acetate (R00897, EC 2.5.1.47). Catalysed by cysteine synthase: cysK (BCE_0066), cysK (BCE_1919).

[Heme biosynthesis, plants and bacteria, glutamate => heme (module M00121, partly present)]
1. L-Glutamate <=> L-Glutamyl-tRNA(Glu). Reaction R05578. No gene is listed for this step.
2. L-Glutamyl-tRNA(Glu) <=> (S)-4-Amino-5-oxopentanoate. Reaction R04109 (hemA), as in step 1 of module M00846.
3. (S)-4-Amino-5-oxopentanoate <=> 5-Aminolevulinate. Reaction R02272 (hemL), as in step 2 of module M00846.
4. 5-Aminolevulinate <=> Porphobilinogen. Reaction R00036 (hemB), as in step 3 of module M00846.
5. Porphobilinogen <=> Hydroxymethylbilane. Reaction R00084 (hemC), as in step 4 of module M00846.
6. Hydroxymethylbilane <=> Uroporphyrinogen III. Reaction R03165 (hemD), as in step 5 of module M00846.
7. Uroporphyrinogen III <=> Coproporphyrinogen III. Uroporphyrinogen III <=> Coproporphyrinogen III + 4 CO2 (R03197, EC 4.1.1.37). Catalysed by uroporphyrinogen decarboxylase: hemE (BCE_1167).
8. Coproporphyrinogen III <=> Protoporphyrinogen IX. Coproporphyrinogen III + 2 S-Adenosyl-L-methionine <=> Protoporphyrinogen IX + 2 CO2 + 2 L-Methionine + 2 5'-Deoxyadenosine (R06895, EC 1.3.98.3). Catalysed by oxygen-independent coproporphyrinogen III oxidase: BCE_0964, hemN (BCE_4398).
9. Protoporphyrinogen IX <=> Protoporphyrin. Protoporphyrinogen IX + 3 Oxygen <=> Protoporphyrin + 3 Hydrogen peroxide (R03222, EC 1.3.3.4). Catalysed by protoporphyrinogen/coproporphyrinogen III oxidase: hemY (BCE_1169), hemY (BCE_2450).
10. Protoporphyrin <=> Heme. Protoporphyrin + Fe2+ <=> Heme + 2 H+ (R00310, EC 4.98.1.1). Catalysed by protoporphyrin/coproporphyrin ferrochelatase: hemH (BCE_1168), hemH (BCE_1260).

[Ornithine-ammonia cycle (module M00978, partly present)]
1. Ammonia <=> L-Glutamine. ATP + L-Glutamate + Ammonia <=> ADP + Orthophosphate + L-Glutamine (R00253, EC 6.3.1.2). Catalysed by glutamine synthetase: glnA (BCE_3731).
2. L-Glutamine <=> Carbamoyl phosphate. 2 ATP + L-Glutamine + HCO3- + H2O <=> 2 ADP + Orthophosphate + L-Glutamate + Carbamoyl phosphate (R00575, EC 6.3.5.5). Catalysed by carbamoyl-phosphate synthase large subunit: carB (BCE_3931); carbamoyl-phosphate synthase small subunit: carA (BCE_3932).
3. Carbamoyl phosphate <=> L-Citrulline. Carbamoyl phosphate + L-Ornithine <=> Orthophosphate + L-Citrulline (R01398, EC 2.1.3.3). Catalysed by ornithine carbamoyltransferase: argF (BCE_0473), argF (BCE_4199).
4. L-Citrulline <=> N-(L-Arginino)succinate. ATP + L-Citrulline + L-Aspartate <=> AMP + Diphosphate + N-(L-Arginino)succinate (R01954, EC 6.3.4.5). Catalysed by argininosuccinate synthase: argG (BCE_4765).
5. N-(L-Arginino)succinate <=> L-Arginine. N-(L-Arginino)succinate <=> Fumarate + L-Arginine (R01086, EC 4.3.2.1). Catalysed by argininosuccinate lyase: BCE_3564, argH (BCE_4764).
6. L-Arginine <=> CO2 + Ammonia. Reaction R13308. No gene is listed for this step.

[Trehalose biosynthesis, D-glucose-1P => trehalose (module M00565, partly present)]
1. D-Glucose 1-phosphate <=> ADP-glucose. ATP + D-Glucose 1-phosphate <=> Diphosphate + ADP-glucose (R00948, EC 2.7.7.27). Catalysed by glucose-1-phosphate adenylyltransferase: glgD (BCE_5026), glgC (BCE_5027).
2. ADP-glucose <=> Amylose. ADP-glucose + Amylose <=> ADP + Amylose (R02421, EC 2.4.1.21). Catalysed by starch synthase: glgA (BCE_5025).
3. Amylose <=> Starch (R02110, EC 2.4.1.18). Catalysed by 1,4-alpha-glucan branching enzyme: glgB (BCE_5028).
4. Starch <=> Maltodextrin. Reaction R11261. No gene is listed for this step.
5. Maltodextrin <=> 1-alpha-D-[(1->4)-alpha-D-Glucosyl](n-1)-alpha-D-glucopyranoside. Reaction R01824. No gene is listed for this step.
6. 1-alpha-D-[(1->4)-alpha-D-Glucosyl](n-1)-alpha-D-glucopyranoside <=> alpha,alpha-Trehalose. Reaction R11256. No gene is listed for this step.

[Further reactions]
3-Oxo-OPC8-CoA <=> OPC6-CoA. OPC6-CoA + Acetyl-CoA <=> CoA + 3-Oxo-OPC8-CoA (R07891, EC 2.3.1.16). Catalysed by acetyl-CoA acyltransferase: BCE_5143.
3-Oxo-OPC6-CoA <=> OPC4-CoA. OPC4-CoA + Acetyl-CoA <=> CoA + 3-Oxo-OPC6-CoA (R07895, EC 2.3.1.16). Catalysed by acetyl-CoA acyltransferase: BCE_5143.
3-Oxo-OPC4-CoA <=> (+)-7-Isojasmonic acid CoA. (+)-7-Isojasmonic acid CoA + Acetyl-CoA <=> CoA + 3-Oxo-OPC4-CoA (R07899, EC 2.3.1.16). Catalysed by acetyl-CoA acyltransferase: BCE_5143.
Acetyl-CoA <=> Acetoacetyl-CoA. 2 Acetyl-CoA <=> CoA + Acetoacetyl-CoA (R00238, EC 2.3.1.16, 2.3.1.9). Catalysed by acetyl-CoA C-acetyltransferase: BCE_3646, BCE_4076, BCE_5475; acetyl-CoA acyltransferase: BCE_5143.
2-Phosphoglycolate <=> Glycolate. 2-Phosphoglycolate + H2O <=> Glycolate + Orthophosphate (R01334, EC 3.1.3.18). Catalysed by phosphoglycolate phosphatase: BCE_0353, BCE_2250, BCE_2262.
Glycolate + Oxygen <=> Glyoxylate + Hydrogen peroxide (R00475, EC 1.1.3.15). Catalysed by glycolate dehydrogenase FAD-linked subunit: glcD (BCE_1410); glycolate dehydrogenase iron-sulfur subunit: BCE_1409.
Hydrogen peroxide <=> Oxygen. 2 Hydrogen peroxide <=> Oxygen + 2 H2O (R00009, EC 1.11.1.6). Catalysed by catalase: katB (BCE_1261), BCE_3059.
Glycine <=> L-Serine. 5,10-Methylenetetrahydrofolate + Glycine + H2O <=> Tetrahydrofolate + L-Serine (R00945, EC 2.1.2.1). Catalysed by glycine hydroxymethyltransferase: glyA (BCE_5441).
Hydroxypyruvate <=> D-Glycerate. D-Glycerate + NAD+ <=> Hydroxypyruvate + NADH + H+ (R01388, EC 1.1.1.81). Catalysed by glyoxylate/hydroxypyruvate/2-ketogluconate reductase: BCE_5042.
Hydroxypyruvate <=> D-Glycerate. D-Glycerate + NADP+ <=> Hydroxypyruvate + NADPH + H+ (R01392, EC 1.1.1.79, 1.1.1.81). Catalysed by glyoxylate/hydroxypyruvate/2-ketogluconate reductase: BCE_5042.
Glycine <=> Ammonia. Glycine + Tetrahydrofolate + NAD+ <=> 5,10-Methylenetetrahydrofolate + Ammonia + CO2 + NADH + H+ (R01221, EC 1.4.1.27). Catalysed by glycine cleavage system P protein (glycine dehydrogenase) subunit 1: yqhJ (BCE_4304); glycine cleavage system P protein (glycine dehydrogenase) subunit 2: yqhK (BCE_4303); dihydrolipoyl dehydrogenase: acoL (BCE_2801), pdhD (BCE_4018), bfmbC (BCE_4235); glycine cleavage system T protein (aminomethyltransferase): gcvT (BCE_4305); glycine cleavage system H protein: gcvH (BCE_5130).
2-Methoxy-6-all-trans-polyprenyl-1,4-benzoquinol <=> 5-Methoxy-2-methyl-3-(all-trans-polyprenyl)benzene-1,4-diol. S-Adenosyl-L-methionine + 2-Methoxy-6-all-trans-polyprenyl-1,4-benzoquinol <=> S-Adenosyl-L-homocysteine + 5-Methoxy-2-methyl-3-(all-trans-polyprenyl)benzene-1,4-diol (R09737, EC 2.1.1.201). Catalysed by demethylmenaquinone methyltransferase / 2-methoxy-6-polyprenyl-1,4-benzoquinol methylase: menG.
3,4-Dihydroxy-L-phenylalanine <=> 4,5-seco-Dopa. 3,4-Dihydroxy-L-phenylalanine + Oxygen <=> 4,5-seco-Dopa (R08836, EC 1.13.11.-). Catalysed by 4,5-DOPA dioxygenase extradiol: BCE_1944.
D-Mannose 6-phosphate <=> D-Mannose 1-phosphate (R01818, EC 5.4.2.8). Catalysed by mannose-1-phosphate guanylyltransferase / phosphomannomutase: BCE_4347.
D-Mannose 1-phosphate <=> GDP-mannose. GTP + D-Mannose 1-phosphate <=> Diphosphate + GDP-mannose (R00885, EC 2.7.7.13). Catalysed by mannose-1-phosphate guanylyltransferase / phosphomannomutase: BCE_4347.
Anthraniloyl-CoA <=> 2-Methylquinolin-4-ol. Anthraniloyl-CoA + 2 Malonyl-CoA <=> 2-Methylquinolin-4-ol + 3 CO2 + 3 CoA (R12049, EC 2.3.1.-). Catalysed by acyl carrier protein: acpA (BCE_3892).
Indoleglycerol phosphate <=> Indole. Indoleglycerol phosphate <=> Indole + D-Glyceraldehyde 3-phosphate (R02340, EC 4.2.1.20). Catalysed by tryptophan synthase alpha chain: trpA; tryptophan synthase beta chain: trpB.
L-Methionine <=> S-Adenosyl-L-methionine. Orthophosphate + Diphosphate + S-Adenosyl-L-methionine <=> ATP + L-Methionine + H2O (R00177, EC 2.5.1.6). Catalysed by S-adenosylmethionine synthetase: metK (BCE_0391), metK (BCE_4914).
L-4-Hydroxyphenylglycine + L-Arginine + L-Serine <=> Nocardicin G. 5 ATP + 3 L-4-Hydroxyphenylglycine + L-Arginine + L-Serine + H2O <=> 5 AMP + 5 Diphosphate + Nocardicin G + L-4-Hydroxyphenylglycyl-L-arginine (R10880). Catalysed by MbtH protein: BCE_2403.
Chorismate <=> Prephenate (R01715, EC 5.4.99.5). Catalysed by 3-deoxy-7-phosphoheptulonate synthase / chorismate mutase: BCE_2998.
Prephenate <=> Phenylpyruvate. Prephenate <=> Phenylpyruvate + H2O + CO2 (R01373, EC 4.2.1.51). Catalysed by prephenate dehydratase: pheA (BCE_4525).
Phenylpyruvate <=> L-Phenylalanine. L-Phenylalanine + 2-Oxoglutarate <=> Phenylpyruvate + L-Glutamate (R00694, EC 2.6.1.1, 2.6.1.9). Catalysed by aspartate aminotransferase: aspB (BCE_1674); histidinol-phosphate aminotransferase: hisC.
Fe-coproporphyrin III <=> Heme. Fe-coproporphyrin III + 2 Hydrogen peroxide <=> Heme + 2 CO2 + 4 H2O (R11522, EC 1.3.98.5). Catalysed by hydrogen peroxide-dependent heme synthase: BCE_5517.
L-Arogenate <=> L-Phenylalanine. L-Arogenate <=> L-Phenylalanine + H2O + CO2 (R00691, EC 4.2.1.51). Catalysed by prephenate dehydratase: pheA.
trans,trans-Farnesyl diphosphate <=> di-trans,poly-cis-Undecaprenyl diphosphate. trans,trans-Farnesyl diphosphate + 8 Isopentenyl diphosphate <=> di-trans,poly-cis-Undecaprenyl diphosphate + 8 Diphosphate (R06447, EC 2.5.1.31). Catalysed by undecaprenyl diphosphate synthase: uppS (BCE_3864).
trans,trans-Farnesyl diphosphate <=> all-trans-Heptaprenyl diphosphate. trans,trans-Farnesyl diphosphate + 4 Isopentenyl diphosphate <=> all-trans-Heptaprenyl diphosphate + 4 Diphosphate (R09247, EC 2.5.1.30). Catalysed by heptaprenyl diphosphate synthase component 1: BCE_1639; heptaprenyl diphosphate synthase component 2: hepT (BCE_1641).
Acyl-carrier protein + Malonyl-CoA <=> Malonyl-[acyl-carrier protein]. Malonyl-CoA + Acyl-carrier protein <=> CoA + Malonyl-[acyl-carrier protein] (R01626, EC 2.3.1.39). Catalysed by [acyl-carrier-protein] S-malonyltransferase: fabD (BCE_3894).
Acetyl-CoA <=> Malonyl-CoA. ATP + Acetyl-CoA + HCO3- <=> ADP + Orthophosphate + Malonyl-CoA (R00742, EC 6.4.1.2). Catalysed by acetyl-CoA carboxylase, biotin carboxylase subunit: BCE_2549, accC (BCE_4257); acetyl-CoA carboxylase carboxyl transferase subunit alpha: accA (BCE_3533), accA (BCE_4731); acetyl-CoA carboxylase carboxyl transferase subunit beta: accD (BCE_4732); acetyl-CoA carboxylase biotin carboxyl carrier protein: BCE_2550, accB (BCE_4258).
Acetaldehyde <=> Acetate. Acetaldehyde + NAD+ + H2O <=> Acetate + NADH + H+ (R00710, EC 1.2.1.3). Catalysed by aldehyde dehydrogenase (NAD+): ywdH (BCE_1397), aldA (BCE_2860), dhaS (BCE_3569).
Acetate <=> Acetyl-CoA. ATP + Acetate + CoA <=> AMP + Diphosphate + Acetyl-CoA (R00235, EC 6.2.1.1). Catalysed by acetyl-CoA synthetase: BCE_2554, BCE_4781, acsA (BCE_4801).
Propanoyl-CoA + Acetyl-CoA <=> 2-Methylacetoacetyl-CoA. Propanoyl-CoA + Acetyl-CoA <=> CoA + 2-Methylacetoacetyl-CoA (R00927, EC 2.3.1.16). Catalysed by acetyl-CoA acyltransferase: BCE_5143.
Malonyl-CoA <=> Dodecanoyl-[acyl-carrier protein]. Malonyl-CoA + Acetyl-CoA <=> Dodecanoyl-[acyl-carrier protein] (R11671). Catalysed by 3-oxoacyl-[acyl-carrier protein] reductase: BCE_0194, BCE_3355, BCE_3570, BCE_3820, fabG (BCE_3893), BCE_4759; enoyl-[acyl-carrier protein] reductase I: fabI (BCE_1339); [acyl-carrier-protein] S-malonyltransferase: fabD.
L-Aspartate <=> Oxaloacetate. L-Aspartate + 2-Oxoglutarate <=> Oxaloacetate + L-Glutamate (R00355, EC 2.6.1.1). Catalysed by aspartate aminotransferase: aspB.
Oxaloacetate <=> Phosphoenolpyruvate. ATP + Oxaloacetate <=> ADP + Phosphoenolpyruvate + CO2 (R00341, EC 4.1.1.49). Catalysed by phosphoenolpyruvate carboxykinase (ATP): pckA (BCE_4916).
sn-Glycerol 1-phosphate <=> Heptaprenylglyceryl phosphate. sn-Glycerol 1-phosphate + all-trans-Heptaprenyl diphosphate <=> Heptaprenylglyceryl phosphate + Diphosphate (R12699, EC 2.5.1.-). Catalysed by heptaprenylglyceryl phosphate synthase: BCE_0333.
Heptaprenylglycerol <=> Diacetylheptaprenylglycerol. Heptaprenylglycerol + 2 Acetyl-CoA <=> Diacetylheptaprenylglycerol + 2 CoA (R12701, EC 2.3.1.-). Catalysed by heptaprenylglycerol acetyltransferase: BCE_5264.
Pyruvate <=> Phosphoenolpyruvate. ATP + Pyruvate <=> ADP + Phosphoenolpyruvate (R00200, EC 2.7.1.40). Catalysed by pyruvate kinase: pykA (BCE_3352), pykA (BCE_4729).
Pyruvate <=> Acetyl-CoA. Pyruvate + CoA + NAD+ <=> Acetyl-CoA + CO2 + NADH + H+ (R00209, EC 1.2.1.104). Catalysed by pyruvate dehydrogenase E1 component subunit alpha: pdhA (BCE_4021); pyruvate dehydrogenase E1 component subunit beta: pdhB (BCE_4020); dihydrolipoyl dehydrogenase: acoL, pdhD, bfmbC; pyruvate dehydrogenase E2 component (dihydrolipoyllysine-residue acetyltransferase): acoC (BCE_2802), pdhC (BCE_4019).
Pyruvate <=> Acetyl-CoA. 2 Reduced ferredoxin + Acetyl-CoA + CO2 + 2 H+ <=> 2 Oxidized ferredoxin + Pyruvate + CoA (R01196, EC 1.2.7.11). Catalysed by 2-oxoglutarate/2-oxoacid ferredoxin oxidoreductase subunit alpha: BCE_3809; 2-oxoglutarate/2-oxoacid ferredoxin oxidoreductase subunit beta: BCE_3808.
Dopamine <=> 3,4-Dihydroxyphenylacetaldehyde. Dopamine + H2O + Oxygen <=> 3,4-Dihydroxyphenylacetaldehyde + Ammonia + Hydrogen peroxide (R04300, EC 1.4.3.4). Catalysed by monoamine oxidase: BCE_2008, BCE_2098.
L-Tyrosine <=> 3,4-Dihydroxy-L-phenylalanine. L-Tyrosine + Oxygen <=> 3,4-Dihydroxy-L-phenylalanine + H2O (R00731, EC 1.14.18.1). Catalysed by tyrosinase: BCE_A0211.
L-Tyrosine <=> 3-(4-Hydroxyphenyl)pyruvate. L-Tyrosine + 2-Oxoglutarate <=> 3-(4-Hydroxyphenyl)pyruvate + L-Glutamate (R00734, EC 2.6.1.1, 2.6.1.9). Catalysed by aspartate aminotransferase: aspB; histidinol-phosphate aminotransferase: hisC.
Tyramine <=> Dopamine. Tyramine + Oxygen + NADH + H+ <=> Dopamine + NAD+ + H2O (R02383, EC 1.14.18.1). Catalysed by tyrosinase: BCE_A0211.
Dimethylallyl diphosphate <=> tRNA containing 6-isopentenyladenosine. Dimethylallyl diphosphate + tRNA adenine <=> Diphosphate + tRNA containing 6-isopentenyladenosine (R01122, EC 2.5.1.75). Catalysed by tRNA dimethylallyltransferase: miaA (BCE_3741).
Dimethylallyl diphosphate <=> 1-Hydroxy-2-methyl-2-butenyl 4-diphosphate. Dimethylallyl diphosphate + 2 Oxidized ferredoxin + H2O <=> 1-Hydroxy-2-methyl-2-butenyl 4-diphosphate + 2 Reduced ferredoxin + 2 H+ (R08210, EC 1.17.7.4). Catalysed by 4-hydroxy-3-methylbut-2-en-1-yl diphosphate reductase: lytB.
Menaquinone <=> Menaquinol. Menaquinone + H+ + NADH <=> Menaquinol + NAD+ (R02964, EC 1.6.5.2). Catalysed by NAD(P)H dehydrogenase (quinone): BCE_3317, BCE_5095.
Isochorismate <=> (2S,3S)-2,3-Dihydro-2,3-dihydroxybenzoate. Isochorismate + H2O <=> (2S,3S)-2,3-Dihydro-2,3-dihydroxybenzoate + Pyruvate (R03037, EC 3.3.2.1). Catalysed by bifunctional isochorismate lyase / aryl carrier protein: dhbB (BCE_2401).
(2S,3S)-2,3-Dihydro-2,3-dihydroxybenzoate <=> 2,3-Dihydroxybenzoate. (2S,3S)-2,3-Dihydro-2,3-dihydroxybenzoate + NAD+ <=> 2,3-Dihydroxybenzoate + NADH + H+ (R01505, EC 1.3.1.28). Catalysed by 2,3-dihydro-2,3-dihydroxybenzoate dehydrogenase: entA (BCE_2398).
2,3-Dihydroxybenzoate <=> Enterochelin. 6 ATP + 3 2,3-Dihydroxybenzoate + 3 L-Serine <=> Enterochelin + 6 AMP + 6 Diphosphate (R07644, EC 6.3.2.14). Catalysed by bifunctional isochorismate lyase / aryl carrier protein: dhbB; 2,3-dihydroxybenzoate---[aryl-carrier protein] ligase: dhbE (BCE_2400).
Phylloquinol <=> Phylloquinone. Phylloquinone + NADH + H+ <=> Phylloquinol + NAD+ (R03816, EC 1.6.5.2). Catalysed by NAD(P)H dehydrogenase (quinone): BCE_3317, BCE_5095.
(S)-2-Acetolactate <=> (R)-Acetoin. (S)-2-Acetolactate <=> (R)-Acetoin + CO2 (R02948, EC 4.1.1.5). Catalysed by acetolactate decarboxylase: alsD (BCE_0957).
L-Valine <=> 3-Methyl-2-oxobutanoic acid. L-Valine + H2O + NAD+ <=> 3-Methyl-2-oxobutanoic acid + Ammonia + NADH + H+ (R01434, EC 1.4.1.9). Catalysed by leucine dehydrogenase: BCE_4237.
L-Isoleucine <=> (S)-3-Methyl-2-oxopentanoic acid. L-Isoleucine + NAD+ + H2O <=> (S)-3-Methyl-2-oxopentanoic acid + Ammonia + NADH + H+ (R02196, EC 1.4.1.9). Catalysed by leucine dehydrogenase: BCE_4237.
2-Oxoglutarate <=> Succinyl-CoA. 2 Reduced ferredoxin + Succinyl-CoA + CO2 + 2 H+ <=> 2 Oxidized ferredoxin + 2-Oxoglutarate + CoA (R01197, EC 1.2.7.11, 1.2.7.3). Catalysed by 2-oxoglutarate/2-oxoacid ferredoxin oxidoreductase subunit alpha: BCE_3809; 2-oxoglutarate/2-oxoacid ferredoxin oxidoreductase subunit beta: BCE_3808.
2-Oxoglutarate <=> Succinyl-CoA. 2-Oxoglutarate + CoA + NAD+ <=> Succinyl-CoA + CO2 + NADH + H+ (R08549, EC 1.2.1.105). Catalysed by 2-oxoglutarate dehydrogenase E1 component: odhA (BCE_1380); dihydrolipoyl dehydrogenase: acoL, pdhD, bfmbC; 2-oxoglutarate dehydrogenase E2 component (dihydrolipoamide succinyltransferase): odhB (BCE_1379).
L-Glutamate <=> 2-Oxoglutarate. 2 L-Glutamate + NADP+ <=> L-Glutamine + 2-Oxoglutarate + NADPH + H+ (R00114, EC 1.4.1.13). Catalysed by glutamate synthase (NADPH) large chain: BCE_0585.
L-Glutamate <=> L-Glutamyl 5-phosphate. ATP + L-Glutamate <=> ADP + L-Glutamyl 5-phosphate (R00239, EC 2.7.2.11). Catalysed by glutamate 5-kinase: proB (BCE_3029).
L-Glutamate <=> N-Acetyl-L-glutamate. Acetyl-CoA + L-Glutamate <=> CoA + N-Acetyl-L-glutamate (R00259, EC 2.3.1.1). Catalysed by amino-acid N-acetyltransferase: BCE_0921; glutamate N-acetyltransferase / amino-acid N-acetyltransferase: argJ (BCE_4202).
N-Acetyl-L-glutamate <=> N-Acetyl-L-glutamate 5-phosphate. ATP + N-Acetyl-L-glutamate <=> ADP + N-Acetyl-L-glutamate 5-phosphate (R02649, EC 2.7.2.8). Catalysed by acetylglutamate kinase: argB (BCE_4201).
Uroporphyrinogen I <=> Coproporphyrinogen I. Uroporphyrinogen I <=> Coproporphyrinogen I + 4 CO2 (R04972, EC 4.1.1.37). Catalysed by uroporphyrinogen decarboxylase: hemE.
Coproporphyrinogen III <=> Coproporphyrin III. Coproporphyrinogen III + 3 Oxygen <=> Coproporphyrin III + 3 Hydrogen peroxide (R04178, EC 1.3.3.15). Catalysed by protoporphyrinogen/coproporphyrinogen III oxidase: hemY.
Heme <=> Heme O. Heme + H2O + trans,trans-Farnesyl diphosphate <=> Heme O + Diphosphate (R07411, EC 2.5.1.141). Catalysed by heme o synthase: BCE_3992.
Heme O <=> Heme A. Heme O + H2O + 2 Acceptor <=> Heme A + 2 Reduced acceptor (R07412, EC 1.17.99.9). Catalysed by heme a synthase: ctaA (BCE_3993).
Heme <=> 5-Oxo-delta-bilirubin. Heme + 5 Reduced acceptor + 4 Oxygen <=> 5-Oxo-delta-bilirubin + Fe2+ + Formaldehyde + 5 Acceptor + 4 H2O (R10468, EC 1.14.99.48). Catalysed by heme oxygenase (staphylobilin-producing): BCE_3024, BCE_4666.
3-Phospho-D-glycerate <=> 3-Phospho-D-glyceroyl phosphate. ATP + 3-Phospho-D-glycerate <=> ADP + 3-Phospho-D-glyceroyl phosphate (R01512, EC 2.7.2.3). Catalysed by phosphoglycerate kinase: pgk (BCE_5241).
3-Phospho-D-glycerate <=> 3-Phosphonooxypyruvate. 3-Phospho-D-glycerate + NAD+ <=> 3-Phosphonooxypyruvate + NADH + H+ (R01513, EC 1.1.1.95). Catalysed by D-3-phosphoglycerate dehydrogenase / 2-oxoglutarate reductase: BCE_3284.
L-Serine <=> Pyruvate. L-Serine <=> Pyruvate + Ammonia (R00220, EC 4.3.1.17, 4.3.1.19). Catalysed by L-serine dehydratase: sdhA (BCE_4208), sdhB (BCE_4209); threonine dehydratase: ilvA (BCE_1938), tdcB (BCE_2502).
O-Phospho-L-serine <=> 3-Phosphonooxypyruvate. O-Phospho-L-serine + 2-Oxoglutarate <=> 3-Phosphonooxypyruvate + L-Glutamate (R04173, EC 2.6.1.52). Catalysed by phosphoserine aminotransferase: serC (BCE_3285).
L-Cystathionine <=> L-Cysteine. L-Cystathionine + H2O <=> L-Cysteine + Ammonia + 2-Oxobutanoate (R01001, EC 4.4.1.1). Catalysed by cystathionine gamma-lyase / homocysteine desulfhydrase: metC (BCE_4454).
L-Cystathionine <=> L-Homocysteine. L-Cystathionine + H2O <=> L-Homocysteine + Ammonia + Pyruvate (R01286, EC 4.4.1.13). Catalysed by cysteine-S-conjugate beta-lyase: metC (BCE_4337); cysteine-S-conjugate beta-lyase: BCE_5045.
L-Homocysteine <=> L-Methionine. 5-Methyltetrahydrofolate + L-Homocysteine <=> Tetrahydrofolate + L-Methionine (R00946, EC 2.1.1.13). Catalysed by 5-methyltetrahydrofolate--homocysteine methyltransferase: metH (BCE_4332); methionine synthase / methylenetetrahydrofolate reductase (NADH): BCE_4333.
2-(2'-Methylthio)ethylmalic acid <=> 3-(2'-Methylthio)ethylmalic acid (R08620, EC 4.2.1.170). Catalysed by 3-isopropylmalate/(R)-2-methylmalate dehydratase large subunit: leuC.
2-Oxo-5-methylthiopentanoic acid <=> Homomethionine. 2-Oxo-5-methylthiopentanoic acid + L-Amino acid <=> Homomethionine + 2-Oxo acid (R08622, EC 2.6.1.-). Catalysed by branched-chain amino acid aminotransferase: ilvE.
L-Homocysteine <=> L-Methionine. 5-Methyltetrahydropteroyltri-L-glutamate + L-Homocysteine <=> Tetrahydropteroyltri-L-glutamate + L-Methionine (R04405, EC 2.1.1.14). Catalysed by 5-methyltetrahydropteroyltriglutamate--homocysteine methyltransferase: metE (BCE_4053).
D-Glycerate <=> 2-Phospho-D-glycerate. D-Glycerate + ATP <=> 2-Phospho-D-glycerate + ADP (R08572, EC 2.7.1.165). Catalysed by glycerate 2-kinase: BCE_0153.
2-Phospho-D-glycerate <=> Phosphoenolpyruvate. 2-Phospho-D-glycerate <=> Phosphoenolpyruvate + H2O (R00658, EC 4.2.1.11). Catalysed by enolase 1/2/3: eno (BCE_5238).
2-Phospho-D-glycerate <=> 3-Phospho-D-glycerate (R01518, EC 5.4.2.11, 5.4.2.12). Catalysed by 2,3-bisphosphoglycerate-dependent phosphoglycerate mutase: BCE_1822, BCE_2160, gpm (BCE_2520), gpmA (BCE_3765), BCE_3778, BCE_5107; 2,3-bisphosphoglycerate-independent phosphoglycerate mutase: gpmA (BCE_5239).
Ammonia <=> Carbamoyl phosphate. ATP + Ammonia + HCO3- <=> ADP + Carbamoyl phosphate + H2O (R00150, EC 2.7.2.2). Catalysed by carbamate kinase: arcC (BCE_0475).
Ammonia <=> L-Glutamine. L-Glutamine + H2O <=> L-Glutamate + Ammonia (R00256, EC 3.5.1.2, 6.3.5.5). Catalysed by glutaminase: glsA (BCE_0553); carbamoyl-phosphate synthase large subunit: carB; carbamoyl-phosphate synthase small subunit: carA; phosphoribosylformylglycinamidine synthase subunit PurQ / glutaminase: purQ (BCE_0322).
L-Proline <=> (S)-1-Pyrroline-5-carboxylate. L-Proline + NAD+ <=> (S)-1-Pyrroline-5-carboxylate + NADH + H+ (R01248, EC 1.5.1.2). Catalysed by pyrroline-5-carboxylate reductase: BCE_0217, proC (BCE_3031), proC (BCE_4207).
L-Proline <=> (S)-1-Pyrroline-5-carboxylate. L-Proline + NADP+ <=> (S)-1-Pyrroline-5-carboxylate + NADPH + H+ (R01251, EC 1.5.1.2). Catalysed by pyrroline-5-carboxylate reductase: BCE_0217, proC.
L-Proline <=> (S)-1-Pyrroline-5-carboxylate. L-Proline + Quinone <=> (S)-1-Pyrroline-5-carboxylate + Hydroquinone (R01253, EC 1.5.5.2). Catalysed by proline dehydrogenase: BCE_5148.
ATP + Glycerol <=> ADP + sn-Glycerol 3-phosphate (R00847, EC 2.7.1.30). Catalysed by glycerol kinase: glpK (BCE_1125).
Links D-Glyceraldehyde and D-Glycerate. D-Glyceraldehyde + NAD+ + H2O <=> D-Glycerate + NADH + H+ (R01752, EC 1.2.1.3). Catalysed by aldehyde dehydrogenase (NAD+): ywdH, aldA, dhaS.
Links Triacylglycerol and 1,2-Diacyl-sn-glycerol. Triacylglycerol + H2O <=> 1,2-Diacyl-sn-glycerol + Fatty acid (R02250, EC 3.1.1.3). Catalysed by triacylglycerol lipase: BCE_2625, BCE_5022.
CDP-diacylglycerol <=> Phosphatidylserine. CDP-diacylglycerol + L-Serine <=> CMP + Phosphatidylserine (R01800, EC 2.7.8.8). Catalysed by CDP-diacylglycerol---serine O-phosphatidyltransferase: pssA (BCE_1046), BCE_1536.
Phosphatidylserine <=> Phosphatidylethanolamine. Phosphatidylserine <=> Phosphatidylethanolamine + CO2 (R02055, EC 4.1.1.65). Catalysed by phosphatidylserine decarboxylase: psd (BCE_4419).
Phosphatidate <=> CDP-diacylglycerol. CTP + Phosphatidate <=> Diphosphate + CDP-diacylglycerol (R01799, EC 2.7.7.41). Catalysed by phosphatidate cytidylyltransferase: cdsA (BCE_3863).
Phosphatidate <=> 1-Acyl-sn-glycerol 3-phosphate. Phosphatidate + CoA <=> 1-Acyl-sn-glycerol 3-phosphate + Acyl-CoA (R02241, EC 2.3.1.51). Catalysed by 1-acyl-sn-glycerol-3-phosphate acyltransferase: BCE_0230, BCE_2270.
Phosphatidylcholine <=> 1,2-Diacyl-sn-glycerol. Phosphatidylcholine + H2O <=> 1,2-Diacyl-sn-glycerol + Choline phosphate (R01312, EC 3.1.4.3). Catalysed by phospholipase C: plC (BCE_0744).
1,2-Diacyl-sn-glycerol <=> Phosphatidate. ATP + 1,2-Diacyl-sn-glycerol <=> ADP + Phosphatidate (R02240, EC 2.7.1.107). Catalysed by diacylglycerol kinase (ATP): BCE_0352.
Phosphatidylethanolamine <=> 1,2-Diacyl-sn-glycerol. Phosphatidylethanolamine + H2O <=> 1,2-Diacyl-sn-glycerol + Ethanolamine phosphate (R02052, EC 3.1.4.3). Catalysed by phospholipase C: plC.
